One subsystem of E. coli iJR904 (bioasp/meneco-pp), a genome-scale metabolic model of an organism or community that the file does not name: 116 reactions.
The model file names no subsystems; reactions are grouped by the subsystem or pathway that their identifiers have in BiGG, VMH, KEGG or MetaCyc, so a group may be only a fragment of its pathway.

Boundary reactions, extraorganism, both ways: 1,5-Diaminopentane; 2-Dehydro-3-deoxy-D-gluconate; Acetate; Acetoacetate; Acetaldehyde; N-Acetyl-D-glucosamine; N-Acetyl-D-mannosamine; N-Acetylneuraminate; Adenine; Adenosine; Adenosylcobalamin; ala-D; ala-L; D-Alanyl-D-alanine; Allantoin; arab-L; arg-L; asn-L; Arsenite; Butyrate (n-C4:0); Butanesulfonate; Cobinamide; Cys Gly C5H10N2O3S; Choline C5H14NO; Citrate; cys-L; dad-2; Dodecanoate (n-C12:0); Deoxyguanosine; Deoxyinosine; Dimethyl sulfide; Dimethyl sulfoxide; Dopamine; DTMP C10H13N2O8P; Deoxyuridine; Fe2+; Iron (Fe3+); Ferrichrome; Formate; D-Fructose; fuc-L; D-Galactose; galct-D; Galactitol; Gamma-butyrobetaine; D-Gluconate; glu-L; Glycine; Glycerol 3-phosphate; Glycerol; Glycolate C2H3O3; Reduced glutathione; GTP C10H12N5O14P3; Hydrogen; Hydrogen peroxide; H2O; Hexadecanoate (n-C16:0); his-L; hom-L; idon-L; ile-L; Indole; Inosine; Isethionic acid; lac-D; Lactose C12H22O11; lys-L; lyx-L; mal-L; Maltose C12H22O11; Maltotriose C18H32O16; D-Mannose 6-phosphate; D-Mannose; Melibiose C12H22O11; met-D; metsox-R-L; Magnesium; Manganese; Molybdate; Methanesulfonate; Ammonium; Nitrite; O2; Octadecanoate (n-C18:0); Octadecenoate (n-C18:1); Ornithine; Orotate C5H3N2O4; Phenethylamine; Protoheme C34H30FeN4O4; Phosphate; Propionate (n-C3:0); Propanal; Phenylpropanoate; Phosphonate; Putrescine; L-Rhamnose; sbt-D; ser-D; ser-L; Sulfite; Sulfate; Sucrose C12H22O11; Thiamin; thr-L; Thymine C5H6N2O2; Thymidine C10H14N2O5; Trimethylamine; Trimethylamine N-oxide; Trehalose; trp-L; tyr-L; Urea CH4N2O; Uridine; val-L; Xanthine; Zinc.

Subsystem: Exchange/demand reaction